One subsystem of PR_BF_Cellulose (itsamit/BovineGut), a genome-scale metabolic model of an organism or community that the file does not name: 24 reactions and 18 genes.
The model file names no subsystems; reactions are grouped by the subsystem or pathway that their identifiers have in BiGG, VMH, KEGG or MetaCyc, so a group may be only a fragment of its pathway.

1. ATP 2 amino 4 hydroxy 6 hydroxymethyl 7 8 dihydropteridine 6 pyrophosphotransferase, EC 2.7.6.3
   6-hydroxymethyl dihydropterin + ATP <-> AMP + H+ + 2-Amino-4-hydroxy-6-hydroxymethyl-7-8-dihydropteridinediphosphate  (c0bf)
   Genes: fig|6666666.1032887.peg.1978

2. 2 amino 4 hydroxy 6 hydroxymethyl 7 8 dihydropteridine diphosphate 4 aminobenzoate 2 amino 4 hydroxydihydropteridine 6 methenyltransferase, EC 2.5.1.15
   ABEE + 2-Amino-4-hydroxy-6-hydroxymethyl-7-8-dihydropteridinediphosphate -> PPi + H+ + Dihydropteroate  (c0bf)
   Genes: fig|6666666.1032887.peg.1979 or fig|6666666.1032887.peg.2376

3. 2 amino 4 hydroxy 6 hydroxymethyl 7 8 dihydropteridine 4 aminobenzoate 2 amino 4 hydroxydihydropteridine 6 methenyltransferase, EC 2.5.1.15
   ABEE + 6-hydroxymethyl dihydropterin <-> H2O + Dihydropteroate  (c0bf)
   Genes: fig|6666666.1032887.peg.1979 or fig|6666666.1032887.peg.2376

4. 7,8-dihydropteroate:L-glutamate ligase (ADP-forming), EC 6.3.2.12, 6.3.2.17
   ATP + L-Glutamate + Dihydropteroate -> ADP + Phosphate + H+ + Dihydrofolate  (c0bf)
   Genes: (fig|6666666.1032887.peg.1982 or fig|6666666.1032887.peg.2711) and (fig|6666666.1032887.peg.1982 or fig|6666666.1032887.peg.2711)

5. chorismate:L-glutamine aminotransferase, EC 2.6.1.85
   L-Glutamine + Chorismate <-> ADC + L-Glutamate  (c0bf)
   Genes: fig|6666666.1032887.peg.938

6. Tetrahydrofolate:L-glutamate gamma-ligase (ADP-forming), EC 6.3.2.17
   ATP + L-Glutamate + Tetrahydrofolate -> THF-L-glutamate + ADP + Phosphate + H+  (c0bf)
   Genes: (fig|6666666.1032887.peg.2711 or fig|6666666.1032887.peg.1982) and (fig|6666666.1032887.peg.1982 or fig|6666666.1032887.peg.2711)

7. GTP 8 9 hydrolase, EC 3.5.4.16
   H2O + GTP -> Formamidopyrimidine nucleoside triphosphate  (c0bf)
   Genes: fig|6666666.1032887.peg.1981

8. formamidopyrimidine nucleoside triphosphate amidohydrolase, EC 3.5.4.16
   Formamidopyrimidine nucleoside triphosphate + H2O <-> 2,5-Diaminopyrimidine nucleoside triphosphate + Formate + H+  (c0bf)
   Genes: fig|6666666.1032887.peg.1981

9. 2 5 Diaminopyrimidine nucleoside triphosphate mutase, EC 3.5.4.16
   2,5-Diaminopyrimidine nucleoside triphosphate <-> 2,5-Diamino-6-(5'-triphosphoryl-3',4'-trihydroxy-2'-oxopentyl)- amino-4-oxopyrimidine  (c0bf)
   Genes: fig|6666666.1032887.peg.1981

10. 2 Amino 4 hydroxy 6 erythro 1 2 3 trihydroxypropyl dihydropteridine triphosphate hydrolase, EC 3.5.4.16
   2,5-Diamino-6-(5'-triphosphoryl-3',4'-trihydroxy-2'-oxopentyl)- amino-4-oxopyrimidine -> 7,8-Dihydroneopterin 3'-triphosphate + H2O  (c0bf)
   Genes: fig|6666666.1032887.peg.1981

11. 2 Amino 4 hydroxy 6 erythro 1 2 3 trihydroxypropyl dihydropteridine triphosphate phosphohydrolase alkaline optimum, EC 3.1.3.1
   3 H2O + 7,8-Dihydroneopterin 3'-triphosphate -> Dihydroneopterin + 3 Phosphate + 3 H+  (c0bf)
   Genes: fig|6666666.1032887.peg.1980

12. chorismate:L-glutamine aminotransferase, EC 2.6.1.85
   L-Glutamine + Chorismate <-> ADC + L-Glutamate  (c0pr)
   Genes: fig|6666666.670881.peg.1531 or fig|6666666.670881.peg.1531

13. 7,8-dihydropteroate:L-glutamate ligase (ADP-forming), EC 6.3.2.12, 6.3.2.17
   ATP + L-Glutamate + Dihydropteroate -> ADP + Phosphate + H+ + Dihydrofolate  (c0pr)
   Genes: fig|6666666.670881.peg.434 and fig|6666666.670881.peg.434

14. Tetrahydrofolate:L-glutamate gamma-ligase (ADP-forming), EC 6.3.2.17
   ATP + L-Glutamate + Tetrahydrofolate -> THF-L-glutamate + ADP + Phosphate + H+  (c0pr)
   Genes: fig|6666666.670881.peg.434 and fig|6666666.670881.peg.434

15. 4-amino-4-deoxychorismate pyruvate-lyase, EC 4.1.3.38
   ADC -> Pyruvate + H+ + ABEE  (c0pr)

16. 2 amino 4 hydroxy 6 hydroxymethyl 7 8 dihydropteridine diphosphate 4 aminobenzoate 2 amino 4 hydroxydihydropteridine 6 methenyltransferase, EC 2.5.1.15
   ABEE + 2-Amino-4-hydroxy-6-hydroxymethyl-7-8-dihydropteridinediphosphate -> PPi + H+ + Dihydropteroate  (c0pr)
   Genes: fig|6666666.670881.peg.2373 or fig|6666666.670881.peg.2004

17. 2 amino 4 hydroxy 6 hydroxymethyl 7 8 dihydropteridine 4 aminobenzoate 2 amino 4 hydroxydihydropteridine 6 methenyltransferase, EC 2.5.1.15
   ABEE + 6-hydroxymethyl dihydropterin <-> H2O + Dihydropteroate  (c0pr)
   Genes: fig|6666666.670881.peg.2373 or fig|6666666.670881.peg.2004

18. GTP 8 9 hydrolase, EC 3.5.4.16
   H2O + GTP -> Formamidopyrimidine nucleoside triphosphate  (c0pr)
   Genes: fig|6666666.670881.peg.1962

19. formamidopyrimidine nucleoside triphosphate amidohydrolase, EC 3.5.4.16
   Formamidopyrimidine nucleoside triphosphate + H2O <-> 2,5-Diaminopyrimidine nucleoside triphosphate + Formate + H+  (c0pr)
   Genes: fig|6666666.670881.peg.1962

20. 2 5 Diaminopyrimidine nucleoside triphosphate mutase, EC 3.5.4.16
   2,5-Diaminopyrimidine nucleoside triphosphate <-> 2,5-Diamino-6-(5'-triphosphoryl-3',4'-trihydroxy-2'-oxopentyl)- amino-4-oxopyrimidine  (c0pr)
   Genes: fig|6666666.670881.peg.1962

21. 2 Amino 4 hydroxy 6 erythro 1 2 3 trihydroxypropyl dihydropteridine triphosphate hydrolase, EC 3.5.4.16
   2,5-Diamino-6-(5'-triphosphoryl-3',4'-trihydroxy-2'-oxopentyl)- amino-4-oxopyrimidine -> 7,8-Dihydroneopterin 3'-triphosphate + H2O  (c0pr)
   Genes: fig|6666666.670881.peg.1962

22. 2 Amino 4 hydroxy 6 erythro 1 2 3 trihydroxypropyl dihydropteridine triphosphate phosphohydrolase alkaline optimum, EC 3.1.3.1
   3 H2O + 7,8-Dihydroneopterin 3'-triphosphate -> 3 Phosphate + 3 H+ + Dihydroneopterin  (c0pr)
   Genes: fig|6666666.670881.peg.1812 or fig|6666666.670881.peg.901

23. 2 amino 4 hydroxy 6 D erythro 1 2 3 trihydroxypropyl 7 8 dihydropteridine glycolaldehyde lyase, EC 4.1.2.25
   Dihydroneopterin <-> Glycolaldehyde + 6-hydroxymethyl dihydropterin  (c0pr)
   Genes: fig|6666666.670881.peg.1355

24. ATP 2 amino 4 hydroxy 6 hydroxymethyl 7 8 dihydropteridine 6 pyrophosphotransferase, EC 2.7.6.3
   ATP + 6-hydroxymethyl dihydropterin <-> AMP + H+ + 2-Amino-4-hydroxy-6-hydroxymethyl-7-8-dihydropteridinediphosphate  (c0pr)
   Genes: fig|6666666.670881.peg.1093 or fig|6666666.670881.peg.1926

Genes: fig|6666666.1032887.peg.1979, fig|6666666.1032887.peg.2376, fig|6666666.1032887.peg.1981, fig|6666666.1032887.peg.1978, fig|6666666.1032887.peg.1980, fig|6666666.1032887.peg.938, fig|6666666.1032887.peg.1982, fig|6666666.1032887.peg.2711, fig|6666666.670881.peg.2373, fig|6666666.670881.peg.2004, fig|6666666.670881.peg.1355, fig|6666666.670881.peg.1962, fig|6666666.670881.peg.1093, fig|6666666.670881.peg.1926, fig|6666666.670881.peg.1812, fig|6666666.670881.peg.901, fig|6666666.670881.peg.1531, fig|6666666.670881.peg.434

Subsystem: Folate biosynthesis